# RNA polymerase - Glaesserella parasuis SH03
KEGG pathway hpas03020
Organism: Glaesserella parasuis SH03 (Prokaryotes > Bacteria > other Gammaproteobacteria > Glaesserella)
Projected from a reference pathway through KEGG orthologs, so not all of it need apply to this organism.
Class: Genetic Information Processing > Transcription

Genes
rpoB (JL26_08895): DNA-directed RNA polymerase subunit beta [K03043; EC 2.7.7.6]
JL26_08890: DNA-directed RNA polymerase subunit beta' [K03046; EC 2.7.7.6]
JL26_08190: DNA-directed RNA polymerase subunit alpha [K03040; EC 2.7.7.6]
JL26_00720: DNA-directed RNA polymerase subunit omega [K03060; EC 2.7.7.6]
